# Secondary Metabolites: Isoprenoid Biosynthesis (Nonmevalonate Pathway) (SMP0446074)

Organism: Pseudomonas putida W619
Category: Metabolite Pathway / Metabolic
Propagated by homology from SMP0000991

## Summary
The biosynthesis of isoprenoids starts with a D-glyceraldehyde 3-phosphate interacting with a hydrogen ion through a 1-deoxyxylulose-5-phosphate synthase resulting in a carbon dioxide and 1-Deoxy-D-xylulose. The latter compound then interacts with a hydrogen ion through a NADPH driven 1-deoxy-D-xylulose 5-phosphate reductoisomerase resulting in a NADP and a 2-C-methyl-D-erythritol 4-phosphate. The latter compound then interacts with a cytidine triphosphate and a hydrogen ion through a 4-diphosphocytidyl-2C-methyl-D-erythritol synthase resulting in a pyrophosphate and a 4-(cytidine 5'-diphospho)-2-C-methyl-D-erythritol. The latter compound is then phosphorylated through an ATP driven 4-diphosphocytidyl-2-C-methylerythritol kinase resulting in a release of an ADP, a hydrogen ion and a 2-phospho-4-(cytidine 5'-diphospho)-2-C-methyl-D-erythritol. The latter compound then interacts with a 2C-methyl-D-erythritol 2,4-cyclodiphosphate synthase resulting in the release of a 2-C-methyl-D-erythritol-2,4-cyclodiphosphate resulting in the release of a cytidine monophosphate and 2-C-methyl-D-erythritol-2,4-cyclodiphosphate. The latter compound then interacts with a reduced flavodoxin through a 1-hydroxy-2-methyl-2-(E)-butenyl 4-diphosphate synthase resulting in the release of a water molecule, a hydrogen ion, an oxidized flavodoxin and a 1-hydroxy-2-methyl-2-(E)-butenyl 4-diphosphate. The compound 1-hydroxy-2-methyl-2-(E)-butenyl 4-diphosphate can interact with an NADPH,a hydrogen ion through a 1-hydroxy-2-methyl-2-(E)-butenyl 4-diphosphate reductase resulting in a NADP, a water molecule and either a Dimethylallylpyrophosphate or a Isopentenyl pyrophosphate. These two last compounds can be are isomers that can be produced through a isopentenyl diphosphate isomerase. Dimethylallylpyrophosphate interacts with the isopentenyl pyrophosphate through a geranyl diphosphate synthase / farnesyl diphosphate synthase resulting in a pyrophosphate and a geranyl--PP. The latter compound interacts with a Isopentenyl pyrophosphate through a geranyl diphosphate synthase / farnesyl diphosphate synthase resulting in the release of a pyrophosphate and a farnesyl pyrophosphate. The latter compound interacts with isopentenyl pyrophosphate either through a undecaprenyl diphosphate synthase resulting in a release of a pyrophosphate and a di-trans,octa-cis-undecaprenyl diphosphate or through a octaprenyl diphosphate synthase resulting in a pyrophosphate and an octaprenyl diphosphate